One subsystem of GSMM_BcATCC14579_C6 (alexjouvett/GSMM_BcATCC14579_C6), a genome-scale metabolic model of an organism or community that the file does not name: 18 reactions and 19 genes.
The model file names no subsystems; reactions are grouped by the subsystem or pathway that their identifiers have in BiGG, VMH, KEGG or MetaCyc, so a group may be only a fragment of its pathway.

1. Acetyl CoA C acyltransferase  decanoyl CoA, EC 2.3.1.16
   Acetyl-CoA + Decanoyl CoA ⇌ 3-Oxododecanoyl-CoA + CoA  (cytosol)
   Genes: G_WP_001206324_1

2. Acetyl CoA C acyltransferase  dodecanoyl CoA
   Acetyl-CoA + Dodecanoyl CoA n C120CoA ⇌ 3-Oxotetradecanoyl-CoA + CoA  (cytosol)
   Genes: G_WP_001206324_1

3. Acyl CoA dehydrogenase  2 methylbutnoyl CoA, EC 1.3.99.2
   O2 + 2 2-Methylbutanoyl-CoA → 2 H2O + 2 Trans-2-Methylbut-2-enoyl-CoA  (cytosol)
   Genes: G_WP_002025016_1

4. Acyl CoA dehydrogenase  decanoyl CoA, EC 1.1.1, 1.3.99.3
   NAD+ + Decanoyl CoA ⇌ Trans-Dec-2-enoyl-CoA + H+ + NADH  (cytosol)
   Genes: G_WP_000545544_1 or G_WP_001011162_1

5. Acyl CoA dehydrogenase  dodecanoyl CoA
   NAD+ + Dodecanoyl CoA n C120CoA ⇌ H+ + NADH + Trans Dodec 2 enoyl CoA  (cytosol)
   Genes: G_WP_000545544_1 or G_WP_001011162_1

6. Fatty acid  CoA ligase  Iso C140
   ATP + CoA + Fatty acid (Iso-C14:0) → AMP + Diphosphate + Iso C140 CoA  (cytosol)
   Genes: G_WP_000281991_1 or G_WP_000513150_1 or G_WP_001055172_1

7. 1 acylglycerol 3 phosphate O acyltransferase
   0.1 Palmitoyl-CoA (n-C16:0CoA) + 0.03 Tetradecanoyl-CoA (n-C14:0CoA) + 0.01 1 Acyl sn glycerol 3 phsophate + 0.07 Iso C170 CoA + 0.17 Anteiso C170 CoA + 0.01 Iso C140 CoA + 0.2 Iso C150 CoA + 0.34 Anteiso C150 CoA + 0.05 Iso C160 CoA + 0.03 Stearyl CoA n C180CoA ⇌ CoA + 0.01 1 2 diacyl sn glycerol 3 phosphate  (cytosol)
   Genes: G_WP_000277778_1

8. Phosphatidic acid phosphatase
   H2O + 0.01 1 2 diacyl sn glycerol 3 phosphate → Phosphate + 0.01 1 2 diacylglycerol  (cytosol)

9. Diacylglycerol kinase
   ATP + 0.01 1 2 diacylglycerol → ADP + H+ + 0.01 1 2 diacyl sn glycerol 3 phosphate  (cytosol)
   Genes: G_WP_000715468_1

10. UDP glucosyltransferase  diglucosyl
   2 UDPglucose + 0.01 1 2 diacylglycerol → 2 H+ + 2 UDP + 0.01 Diglucosyl 1 2 diacylglycerol  (cytosol)
   Genes: G_WP_000594691_1

11. Glycerol 3 phosphate O acyltransferase
   Glycerol 3-phosphate + 0.1 Palmitoyl-CoA (n-C16:0CoA) + 0.03 Tetradecanoyl-CoA (n-C14:0CoA) + 0.07 Iso C170 CoA + 0.17 Anteiso C170 CoA + 0.01 Iso C140 CoA + 0.2 Iso C150 CoA + 0.34 Anteiso C150 CoA + 0.05 Iso C160 CoA + 0.03 Stearyl CoA n C180CoA → CoA + 0.01 1 Acyl sn glycerol 3 phsophate  (cytosol)

12. Fatty acid  CoA ligase  anteiso C150
   ATP + CoA + Fatty acid (Anteiso-C15:0) → AMP + Diphosphate + Anteiso C150 CoA  (cytosol)
   Genes: G_WP_000281991_1 or G_WP_000513150_1 or G_WP_001055172_1

13. Fatty acid  CoA ligase  Iso C150
   ATP + CoA + Fatty acid (Iso-C15:0) → AMP + Diphosphate + Iso C150 CoA  (cytosol)
   Genes: G_WP_000281991_1 or G_WP_000513150_1 or G_WP_001055172_1

14. Fatty acid  CoA ligase  Iso C160
   ATP + CoA + Fatty acid (iso-C16:0) → AMP + Diphosphate + Iso C160 CoA  (cytosol)
   Genes: G_WP_000281991_1 or G_WP_000513150_1 or G_WP_001055172_1

15. Fatty acid  CoA ligase  anteiso C170
   ATP + CoA + Fatty acid (Anteiso-C17:0) → AMP + Diphosphate + Anteiso C170 CoA  (cytosol)
   Genes: G_WP_000281991_1 or G_WP_000513150_1 or G_WP_001055172_1

16. Fatty acid  CoA ligase  Iso C170
   ATP + CoA + Fatty acid (Iso-C17:0) → AMP + Diphosphate + Iso C170 CoA  (cytosol)
   Genes: G_WP_000281991_1 or G_WP_000513150_1 or G_WP_001055172_1

17. 3 hydroxyacyl CoA dehydrogenase
   NAD+ + 3-Hydroxy-2-methylpropanoate → H+ + NADH + S Methylmalonate semialdehyde  (cytosol)
   Genes: G_WP_000486377_1

18. B-ketoacyl synthetase (n-C14:0), EC 2.3.1.41
   Acetyl-CoA + 17 H+ + 6 Malonyl-CoA + 12 NADPH → 6 CO2 + 7 CoA + 5 H2O + 12 NADP+ + Tetradecanoate (n-C14:0)  (cytosol)
   Genes: (G_WP_000412656_1 and G_WP_000515899_1 and G_WP_000555762_1 and G_WP_000911773_1 and G_WP_000931959_1) or (G_WP_000412656_1 and G_WP_000421886_1 and G_WP_000515899_1 and G_WP_000547649_1 and G_WP_000911773_1 and G_WP_001100547_1)

Genes: G_WP_001206324_1, G_WP_002025016_1, G_WP_000545544_1, G_WP_001011162_1, G_WP_000277778_1, G_WP_000715468_1, G_WP_000281991_1, G_WP_000513150_1, G_WP_001055172_1, G_WP_000486377_1, G_WP_000412656_1, G_WP_000515899_1, G_WP_000555762_1, G_WP_000911773_1, G_WP_000931959_1, G_WP_000421886_1, G_WP_000547649_1, G_WP_001100547_1, G_WP_000594691_1

Subsystem: Lipids